Organism: Homo sapiens
Category: Metabolic

## Summary
A triglyceride (TG, triacylglycerol, TAG, or triacylglyceride) is an ester derived from glycerol and three fatty acids. Triglycerides are the main constituents of body fat in humans and other animals, as well as vegetable fat. They are also present in the blood to enable the bidirectional transference of adipose fat and blood glucose from the liver, and are a major component of human skin oils. (Wikipedia) De novo biosynthesis of triglycerides is also known as the phosphatidic acid pathway, and it is mainly associated with the liver and adipose tissue. All membrane-localized enzymes are coloured dark green in the image. First, dihydroxyacetone phosphate (or glycerone phosphate) from glycolysis is used by the cytosolic enzyme glycerol-3-phosphate dehydrogenase [NAD(+)] to synthesize sn-glycerol 3-phosphate. Second, the mitochondrial outer membrane enzyme glycerol-3-phosphate acyltransferase esterifies an acyl-group to the sn-1 position of sn-glycerol 3-phosphate to form 1-acyl-sn-glycerol 3-phosphate (lysophosphatidic acid or LPA). The next three steps are localized to the endoplasmic reticulum membrane. The enzyme 1-acyl-sn-glycerol-3-phosphate acyltransferase converts LPA into phosphatidic acid (1,2-diacyl-sn-glycerol 3-phosphate) by esterifying an acyl-group to the sn-2 position of the glycerol backbone. Next, magnesium-dependent phosphatidate phosphatase catalyzes the conversion of phosphatidic acid into diacylglycerol. Last, the enzyme diacylglycerol O-acyltransferase synthesizes triacylglycerol from diacylglycerol and a fatty acyl-CoA.

## Steps
1. NADH + Dihydroxyacetone phosphate + Hydrogen Ion => NAD + Glycerol 3-phosphate; catalysed by Glycerol-3-phosphate dehydrogenase [NAD(+)], cytoplasmic (GPD1)
2. Decanoyl-CoA + Glycerol 3-phosphate => Coenzyme A + LPA(10:0/0:0); catalysed by Glycerol-3-phosphate acyltransferase 1, mitochondrial (GPAM)
3. Anteisoheneicosanoyl-CoA + LPA(10:0/0:0) => Coenzyme A + PA(10:0/a-21:0); catalysed by 1-acyl-sn-glycerol-3-phosphate acyltransferase alpha (AGPAT1)
4. Water + PA(10:0/a-21:0) => DG(10:0/a-21:0/0:0) + Phosphate; catalysed by Phosphatidate phosphatase LPIN1 (LPIN1)
5. Isoeicosanoyl-CoA + DG(10:0/a-21:0/0:0) => Coenzyme A + TG(10:0/a-21:0/i-20:0); catalysed by Diacylglycerol O-acyltransferase 1 (DGAT1)

## Linked pathways
Glycolysis via Dihydroxyacetone phosphate

## Proteins
Glycerol-3-phosphate acyltransferase 1, mitochondrial (GPAM, Q9HCL2); Glycerol-3-phosphate dehydrogenase [NAD(+)], cytoplasmic (GPD1, P21695); 1-acyl-sn-glycerol-3-phosphate acyltransferase alpha (AGPAT1, Q99943); Diacylglycerol O-acyltransferase 1 (DGAT1, O75907); Phosphatidate phosphatase LPIN1 (LPIN1, Q14693)

## Metabolites
Anteisoheneicosanoyl-CoA; Coenzyme A; DG(10:0/a-21:0/0:0); Decanoyl-CoA; Dihydroxyacetone phosphate; Glycerol 3-phosphate; Hydrogen Ion; Isoeicosanoyl-CoA; LPA(10:0/0:0); NAD; NADH; PA(10:0/a-21:0); Phosphate; TG(10:0/a-21:0/i-20:0); Water

## References
PMID 18238778, PMID 21873652, PMID 16214399, PMID 8944226, PMID 24549054, PMID 7772607, PMID 14702039, PMID 17974005

Pathway: De Novo Triacylglycerol Biosynthesis TG(10:0/a-21:0/i-20:0) (SMP0032034, PW032933)